Peptidoglycan biosynthesis - Burkholderia oklahomensis C6786
KEGG pathway boc00550
Organism: Burkholderia oklahomensis C6786 (Prokaryotes > Bacteria > Betaproteobacteria > Burkholderia)
Derived from the reference map by orthology, which does not show that the pathway is active here.
Class: Metabolism > Glycan biosynthesis and metabolism

## Reactions
* UDP-N-acetyl-alpha-D-glucosamine => UDP-N-acetyl-3-(1-carboxyvinyl)-D-glucosamine. Phosphoenolpyruvate + UDP-N-acetyl-alpha-D-glucosamine <=> UDP-N-acetyl-3-(1-carboxyvinyl)-D-glucosamine + Orthophosphate (R00660, EC 2.5.1.7). Catalysed by UDP-N-acetylglucosamine 1-carboxyvinyltransferase: murA (BG90_1877), BG90_5444, BG90_609.
* UDP-N-acetyl-3-(1-carboxyvinyl)-D-glucosamine => UDP-N-acetylmuramate. UDP-N-acetylmuramate + NAD+ <=> UDP-N-acetyl-3-(1-carboxyvinyl)-D-glucosamine + NADH + H+ (R03191, EC 1.3.1.98). Catalysed by UDP-N-acetylmuramate dehydrogenase: murB (BG90_767).
* UDP-N-acetylmuramate => UDP-N-acetylmuramoyl-L-alanine. ATP + UDP-N-acetylmuramate + L-Alanine <=> ADP + Orthophosphate + UDP-N-acetylmuramoyl-L-alanine (R03193, EC 6.3.2.8). Catalysed by UDP-N-acetylmuramate--alanine ligase: murC (BG90_2016).
* UDP-N-acetylmuramoyl-L-alanine => UDP-N-acetylmuramoyl-L-alanyl-D-glutamate. ATP + UDP-N-acetylmuramoyl-L-alanine + D-Glutamate <=> ADP + Orthophosphate + UDP-N-acetylmuramoyl-L-alanyl-D-glutamate (R02783, EC 6.3.2.9). Catalysed by UDP-N-acetylmuramoylalanine--D-glutamate ligase: murD (BG90_2012).
* UDP-N-acetylmuramoyl-L-alanyl-gamma-D-glutamyl-L-lysine + D-Alanyl-D-alanine => UDPMurNAc(oyl-L-Ala-D-gamma-Glu-L-Lys-D-Ala-D-Ala). ATP + UDP-N-acetylmuramoyl-L-alanyl-gamma-D-glutamyl-L-lysine + D-Alanyl-D-alanine <=> ADP + Orthophosphate + UDPMurNAc(oyl-L-Ala-D-gamma-Glu-L-Lys-D-Ala-D-Ala) (R04573, EC 6.3.2.10). Catalysed by UDP-N-acetylmuramoyl-tripeptide--D-alanyl-D-alanine ligase: murF (BG90_2010).
* UDPMurNAc(oyl-L-Ala-D-gamma-Glu-L-Lys-D-Ala-D-Ala) + di-trans,poly-cis-Undecaprenyl phosphate => MurAc(oyl-L-Ala-D-gamma-Glu-L-Lys-D-Ala-D-Ala)-diphospho-undecaprenol. UDPMurNAc(oyl-L-Ala-D-gamma-Glu-L-Lys-D-Ala-D-Ala) + di-trans,poly-cis-Undecaprenyl phosphate <=> UMP + MurAc(oyl-L-Ala-D-gamma-Glu-L-Lys-D-Ala-D-Ala)-diphospho-undecaprenol (R05629, EC 2.7.8.13). Catalysed by phospho-N-acetylmuramoyl-pentapeptide-transferase: mraY (BG90_2011).
* MurAc(oyl-L-Ala-D-gamma-Glu-L-Lys-D-Ala-D-Ala)-diphospho-undecaprenol => Undecaprenyl-diphospho-N-acetylmuramoyl-(N-acetylglucosamine)-L-alanyl-gamma-D-glutamyl-L-lysyl-D-alanyl-D-alanine. MurAc(oyl-L-Ala-D-gamma-Glu-L-Lys-D-Ala-D-Ala)-diphospho-undecaprenol + UDP-N-acetyl-alpha-D-glucosamine <=> Undecaprenyl-diphospho-N-acetylmuramoyl-(N-acetylglucosamine)-L-alanyl-gamma-D-glutamyl-L-lysyl-D-alanyl-D-alanine + UDP (R05662, EC 2.4.1.227). Catalysed by UDP-N-acetylglucosamine--N-acetylmuramyl-(pentapeptide) pyrophosphoryl-undecaprenol N-acetylglucosamine transferase: murG (BG90_2015).
* UDP-N-acetylmuramoyl-L-alanyl-D-glutamate => UDP-N-acetylmuramoyl-L-alanyl-gamma-D-glutamyl-meso-2,6-diaminopimelate. ATP + UDP-N-acetylmuramoyl-L-alanyl-D-glutamate + meso-2,6-Diaminoheptanedioate <=> ADP + Orthophosphate + UDP-N-acetylmuramoyl-L-alanyl-gamma-D-glutamyl-meso-2,6-diaminopimelate (R02788, EC 6.3.2.13). Catalysed by UDP-N-acetylmuramoyl-L-alanyl-D-glutamate--2,6-diaminopimelate ligase: murE (BG90_2009).
* UDP-N-acetylmuramoyl-L-alanyl-gamma-D-glutamyl-meso-2,6-diaminopimelate + D-Alanyl-D-alanine => UDP-N-acetylmuramoyl-L-alanyl-D-glutamyl-6-carboxy-L-lysyl-D-alanyl-D-alanine. ATP + UDP-N-acetylmuramoyl-L-alanyl-gamma-D-glutamyl-meso-2,6-diaminopimelate + D-Alanyl-D-alanine <=> ADP + Orthophosphate + UDP-N-acetylmuramoyl-L-alanyl-D-glutamyl-6-carboxy-L-lysyl-D-alanyl-D-alanine (R04617, EC 6.3.2.10). Catalysed by UDP-N-acetylmuramoyl-tripeptide--D-alanyl-D-alanine ligase: murF.
* UDP-N-acetylmuramoyl-L-alanyl-D-glutamyl-6-carboxy-L-lysyl-D-alanyl-D-alanine + di-trans,poly-cis-Undecaprenyl phosphate => Undecaprenyl-diphospho-N-acetylmuramoyl-L-alanyl-D-glutamyl-meso-2,6-diaminopimeloyl-D-alanyl-D-alanine. UDP-N-acetylmuramoyl-L-alanyl-D-glutamyl-6-carboxy-L-lysyl-D-alanyl-D-alanine + di-trans,poly-cis-Undecaprenyl phosphate <=> UMP + Undecaprenyl-diphospho-N-acetylmuramoyl-L-alanyl-D-glutamyl-meso-2,6-diaminopimeloyl-D-alanyl-D-alanine (R05630, EC 2.7.8.13). Catalysed by phospho-N-acetylmuramoyl-pentapeptide-transferase: mraY.
* Undecaprenyl-diphospho-N-acetylmuramoyl-L-alanyl-D-glutamyl-meso-2,6-diaminopimeloyl-D-alanyl-D-alanine => Undecaprenyl-diphospho-N-acetylmuramoyl-(N-acetylglucosamine)-L-alanyl-D-glutamyl-meso-2,6-diaminopimeloyl-D-alanyl-D-alanine. Undecaprenyl-diphospho-N-acetylmuramoyl-L-alanyl-D-glutamyl-meso-2,6-diaminopimeloyl-D-alanyl-D-alanine + UDP-N-acetyl-alpha-D-glucosamine <=> Undecaprenyl-diphospho-N-acetylmuramoyl-(N-acetylglucosamine)-L-alanyl-D-glutamyl-meso-2,6-diaminopimeloyl-D-alanyl-D-alanine + UDP (R05032, EC 2.4.1.227). Catalysed by UDP-N-acetylglucosamine--N-acetylmuramyl-(pentapeptide) pyrophosphoryl-undecaprenol N-acetylglucosamine transferase: murG.
* UDP-N-acetyl-3-(1-carboxyvinyl)-D-glucosamine => UDP-N-acetylmuramate. UDP-N-acetylmuramate + NADP+ <=> UDP-N-acetyl-3-(1-carboxyvinyl)-D-glucosamine + NADPH + H+ (R03192, EC 1.3.1.98). Catalysed by UDP-N-acetylmuramate dehydrogenase: murB.
* D-Alanine <=> D-Alanyl-D-alanine. ATP + 2 D-Alanine <=> ADP + Orthophosphate + D-Alanyl-D-alanine (R01150, EC 6.3.2.4). Catalysed by D-alanine-D-alanine ligase: BG90_2017.
* trans,trans-Farnesyl diphosphate => di-trans,poly-cis-Undecaprenyl diphosphate. trans,trans-Farnesyl diphosphate + 8 Isopentenyl diphosphate <=> di-trans,poly-cis-Undecaprenyl diphosphate + 8 Diphosphate (R06447, EC 2.5.1.31). Catalysed by undecaprenyl diphosphate synthase: uppS (BG90_2981).
* di-trans,poly-cis-Undecaprenyl diphosphate => di-trans,poly-cis-Undecaprenyl phosphate. di-trans,poly-cis-Undecaprenyl diphosphate + H2O <=> di-trans,poly-cis-Undecaprenyl phosphate + Orthophosphate (R05627, EC 3.6.1.27). Catalysed by undecaprenyl-diphosphatase: BG90_193, uppP (BG90_2430); undecaprenyl-diphosphatase: BG90_4091.

## Other genes on the map
* mtgA (BG90_2095): monofunctional biosynthetic peptidoglycan transglycosylase [K03814; EC 2.4.99.28]
* BG90_1841: penicillin-binding, 1A family protein [K05366; EC 2.4.99.28, 3.4.16.4]
* BG90_3054: penicillin-binding, 1A family protein [K05366; EC 2.4.99.28, 3.4.16.4]
* BG90_3780: penicillin-binding, 1A family protein [K05366; EC 2.4.99.28, 3.4.16.4]
* BG90_3996: penicillin binding transpeptidase domain protein [K05366; EC 2.4.99.28, 3.4.16.4]
* BG90_5197: penicillin-binding, 1A family protein [K05366; EC 2.4.99.28, 3.4.16.4]
* pbpC (BG90_5601): penicillin-binding protein 1C [K05367; EC 2.4.99.28]
* ftsW (BG90_2013): cell division protein FtsW [K03588; EC 2.4.99.28]
* mrdB (BG90_1451): rod shape-determining protein RodA [K05837; EC 2.4.99.28]
* mrdA (BG90_1450): penicillin-binding protein 2 [K05515; EC 3.4.16.4]
* BG90_2008: penicillin binding transpeptidase domain protein [K03587; EC 3.4.16.4]
* BG90_5198: penicillin binding transpeptidase domain protein [K03587; EC 3.4.16.4]
* BG90_5261: penicillin binding transpeptidase domain protein [K03587; EC 3.4.16.4]
* BG90_1178: D-alanyl-D-alanine carboxypeptidase family protein [K07258; EC 3.4.16.4]
* BG90_5199: D-alanyl-D-alanine carboxypeptidase family protein [K07258; EC 3.4.16.4]
* dacB (BG90_826): D-alanyl-D-alanine carboxypeptidase/D-alanyl-D-alanine-endopeptidase [K07259; EC 3.4.16.4, 3.4.21.-]
